Terpenoid backbone biosynthesis in Clostridiales bacterium UBA644 (metagenomic species pangenome msp_0771)
Subsystem of Gut microbiome atlas model msp_0771, a genome-scale metabolic model of Clostridiales bacterium UBA644 (metagenomic species pangenome msp_0771). It holds 17 reactions.
The model file names no subsystems; reactions are grouped by the subsystem or pathway that their identifiers have in BiGG, VMH, KEGG or MetaCyc, so a group may be only a fragment of its pathway.

- 2 NAD + CoA + Mevalonic acid ⇌ 2 NADH + 2 H+ + HMG-CoA in the cytosol. (R)-Mevalonate:NAD+ oxidoreductase (CoA-acetylating) (EC 1.1.1.88), no gene assigned.
- ATP + 5-phosphomevalonate ⇌ ADP + 5-diphosphomevalonate in the cytosol. ATP:(R)-5-phosphomevalonate phosphotransferase (EC 2.7.4.2), no gene assigned.
- ATP + 5-diphosphomevalonate → ADP + Phosphate + CO2 + Isopentenyldiphosphate in the cytosol. ATP:(R)-5-diphosphomevalonate carboxy-lyase (dehydrating) (EC 4.1.1.33), no gene assigned.
- Isopentenyldiphosphate ⇌ DMAPP in the cytosol. Isopentenyl-diphosphate delta3-delta2-isomerase (EC 5.3.3.2), no gene assigned.
- Isopentenyldiphosphate + DMAPP → PPi + Geranyldiphosphate in the cytosol. Dimethylallyl-diphosphate:isopentenyl-diphosphate (EC 2.5.1.1, 2.5.1.10, 2.5.1.29), no gene assigned.
- Isopentenyldiphosphate + Geranyldiphosphate → PPi + Farnesyldiphosphate in the cytosol. Geranyl-diphosphate:isopentenyl-diphosphate geranyltrans-transferase (EC 2.5.1.1, 2.5.1.10, 2.5.1.29), no gene assigned.
- Isopentenyldiphosphate + Farnesyldiphosphate → PPi + Geranylgeranyl diphosphate in the cytosol. trans,trans-Farnesyl-diphosphate:isopentenyl-diphosphate (EC 2.5.1.29), no gene assigned.
- 3 Isopentenyldiphosphate + Farnesyldiphosphate → 3 PPi + all-trans-Hexaprenyl diphosphate in the cytosol. Hexaprenyl-pyrophosphate-synthase (EC 2.5.1.83), no gene assigned.
- Isopentenyldiphosphate + Geranyldiphosphate → PPi + (2Z,6E)-Farnesyl diphosphate in the cytosol. Z-farnesyl diphosphate synthase (EC 2.5.1.68), no gene assigned.
- 7 Isopentenyldiphosphate + trans,trans,cis-Geranylgeranyl diphosphate → 7 PPi + Bactoprenyl diphosphate in the cytosol. di-trans,poly-cis-Decaprenyl-diphosphate:isopentenyl-diphosphate (EC 2.5.1.31), no gene assigned.
- CTP + 2-C-methyl-D-erythritol4-phosphate ⇌ PPi + 4--cytidine5-diphospho-2-C-methyl-D-erythritol in the cytosol. CTP: 2-C-Methyl-D-erythritol 4-phosphate cytidylyltransferase (EC 2.7.7.60), no gene assigned.
- ATP + 4--cytidine5-diphospho-2-C-methyl-D-erythritol ⇌ ADP + 2-phospho-4--cytidine5-diphospho-2-C-methyl-D-erythritol in the cytosol. ATP: 4-(Cytidine 5'-diphospho)-2-C-methyl-D-erythritol (EC 2.7.1.148), no gene assigned.
- CMP + 2-C-methyl-D-erythritol2-4-cyclodiphosphate → 2-phospho-4--cytidine5-diphospho-2-C-methyl-D-erythritol in the cytosol. 2-Phospho-4-(cytidine 5'-diphospho)-2-C-methyl-D-erythritol (EC 4.6.1.12), no gene assigned.
- NADP + 2-C-methyl-D-erythritol4-phosphate ⇌ NADPH + H+ + 1-deoxy-D-xylulose5-phosphate in the cytosol. 1-Deoxy-D-xylulose-5-phosphate isomeroreductase (EC 1.1.1.267), no gene assigned.
- 2-C-methyl-D-erythritol2-4-cyclodiphosphate + 2 Reducedferredoxin ⇌ H2O + 1-Hydroxy-2-methyl-2-butenyl 4-diphosphate + 2 Oxidizedferredoxin in the cytosol. (E)-4-hydroxy-3-methylbut-2-en-1-yl-diphosphate:oxidized ferredoxinoxidoreductase (hydrating) (EC 1.17.7.1), no gene assigned.
- NADPH + H+ + 1-Hydroxy-2-methyl-2-butenyl 4-diphosphate → H2O + NADP + Isopentenyldiphosphate in the cytosol. isopentenyl-diphosphate:NAD(P)+ oxidoreductase (EC 1.17.1.2), no gene assigned.
- NADH + H+ + 1-Hydroxy-2-methyl-2-butenyl 4-diphosphate → H2O + NAD + DMAPP in the cytosol. 1-hydroxy-2-methyl-2-(E)-butenyl 4-diphosphate reductase (dmpp) (EC 1.17.1.2), no gene assigned.